Fatty acid synthesis in an organism or community that the file does not name
Subsystem of SRR9274774.asm1 (Gibbons-Lab/2021_microbiome_course_data), a genome-scale metabolic model of an organism or community that the file does not name. It holds 4 reactions and 1 gene.
The model file names no subsystems; reactions are grouped by the subsystem or pathway that their identifiers have in BiGG, VMH, KEGG or MetaCyc, so a group may be only a fragment of its pathway.

- Dodecanoyl-ACP (n-C12:0ACP) + 2 H+ + Malonyl-[acyl-carrier protein] + NADPH -> Acyl carrier protein + CO2 + H2O + NADP+ + Cis-tetradec-7-enoyl-[acyl-carrier protein] (n-C14:1) in the cytosol. Fatty acid biosynthesis (n-C14:1), no gene assigned. MetaNetX MNXR99417.
- Acetyl-CoA + 23 H+ + 8 Malonyl CoA + 16 NADPH -> 8 CO2 + 9 CoA + 7 H2O + 16 NADP+ + Octadecanoate (n-C18:0) in the cytosol. B-ketoacyl synthetase (octadecanoate) (EC 2.3.1.41), encoded by k141_57_46. MetaNetX MNXR100911.
- Acetyl-CoA + 22 H+ + 8 Malonyl CoA + 15 NADPH -> 8 CO2 + 9 CoA + 7 H2O + 15 NADP+ + Octadecenoate (n-C18:1) in the cytosol. B-ketoacyl synthetase (n-C18:1), encoded by k141_57_46. MetaNetX MNXR100915.
- Acetyl-CoA + 19 H+ + 7 Malonyl CoA + 13 NADPH -> 7 CO2 + 8 CoA + 6 H2O + Hexadecenoate (n-C16:1) + 13 NADP+ in the cytosol. B-ketoacyl synthetase (n-C16:1), encoded by k141_57_46. MetaNetX MNXR100923.